Toluene degradation in Rhodopseudomonas palustris (strain BisB5)
Subsystem of Path2Models BMID000000140332, a genome-scale metabolic model of Rhodopseudomonas palustris (strain BisB5). It holds 5 reactions and 16 genes.
The model assigns no subsystems; reactions are grouped by the KEGG pathway of their KEGG reaction, so a group may be only a fragment of its pathway. Arrows are two-way because the pipeline did not curate directions.

1. dienelactone hydrolase, EC 3.1.1.45
   H2O + 3-Chloro-2-methyldienelactone <=> H(+) + 3-chloro-2-methyl-maleylacetate  (intracellular)
   Genes: RPD_1304

2. dienelactone hydrolase, EC 3.1.1.-, 3.1.1.45
   H2O + 2-chloro-5-methyl-dienelactone <=> H(+) + 2-chloro-5-methyl-maleylacetate  (intracellular)
   Genes: RPD_1304

3. Toluene,NADPH:oxogen oxidoreductase (3-hydroxylating), EC 1.14.13.-
   H2O + 3-phenylphenol + NADP(+) <=> H(+) + dioxygen + NADPH + toluene  (intracellular)
   Genes: RPD_4150

4. toluene,NADH:oxygen oxidoreductase (1,2-hydroxylating), EC 1.14.12.11
   H(+) + NADH(2-) + dioxygen + toluene <=> toluene-cis-1,2-dihydrodiol + NAD(+)  (intracellular)
   Genes: RPD_1802

5. R05599, EC 4.2.1.-
   H2O + (E)-2-benzylidenesuccinyl-CoA(5-) <=> 2-carboxymethyl-3-hydroxyphenylpropionyl-CoA  (intracellular)
   Genes: MetaCyc_GHDC_45_MONOMER or MetaCyc_GHDC_277_MONOMER or MetaCyc_GHDC_365_MONOMER or MetaCyc_GHDC_1154_MONOMER or MetaCyc_GHDC_1571_MONOMER or MetaCyc_GHDC_1860_MONOMER or MetaCyc_GHDC_1936_MONOMER or MetaCyc_GHDC_2749_MONOMER or MetaCyc_GHDC_3662_MONOMER or MetaCyc_GHDC_3668_MONOMER or MetaCyc_GHDC_3871_MONOMER or MetaCyc_GHDC_3979_MONOMER or MetaCyc_GHDC_4369_MONOMER